Pathway: Metabolic pathways - Neisseria meningitidis WUE 2594 (serogroup A) (part 2 of 5)
KEGG pathway nmw01100
Organism: Neisseria meningitidis WUE 2594 (serogroup A) (Prokaryotes > Bacteria > Betaproteobacteria > Neisseria)
Genes are placed on KEGG's reference pathway by orthology. The organism may not use every step.

Histidine biosynthesis, PRPP => histidine (module M00026, complete in this genome):
3) Phosphoribosyl-AMP <=> 5-(5-Phospho-D-ribosylaminoformimino)-1-(5-phosphoribosyl)-imidazole-4-carboxamide. Phosphoribosyl-AMP + H2O <=> 5-(5-Phospho-D-ribosylaminoformimino)-1-(5-phosphoribosyl)-imidazole-4-carboxamide (R04037, EC 3.5.4.19). Catalysed by phosphoribosyl-AMP cyclohydrolase: hisI (NMAA_0477).
4) 5-(5-Phospho-D-ribosylaminoformimino)-1-(5-phosphoribosyl)-imidazole-4-carboxamide <=> N-(5'-Phospho-D-1'-ribulosylformimino)-5-amino-1-(5''-phospho-D-ribosyl)-4-imidazolecarboxamide (R04640, EC 5.3.1.16). Catalysed by phosphoribosylformimino-5-aminoimidazole carboxamide ribotide isomerase: hisA (NMAA_0479).
5) N-(5'-Phospho-D-1'-ribulosylformimino)-5-amino-1-(5''-phospho-D-ribosyl)-4-imidazolecarboxamide <=> D-erythro-1-(Imidazol-4-yl)glycerol 3-phosphate. N-(5'-Phospho-D-1'-ribulosylformimino)-5-amino-1-(5''-phospho-D-ribosyl)-4-imidazolecarboxamide + L-Glutamine <=> D-erythro-1-(Imidazol-4-yl)glycerol 3-phosphate + 1-(5'-Phosphoribosyl)-5-amino-4-imidazolecarboxamide + L-Glutamate (R04558, EC 4.3.2.10). Catalysed by imidazole glycerol-phosphate synthase subunit HisF: hisF (NMAA_0478); imidazole glycerol-phosphate synthase subunit HisH: hisH (NMAA_0480).
6) D-erythro-1-(Imidazol-4-yl)glycerol 3-phosphate <=> 3-(Imidazol-4-yl)-2-oxopropyl phosphate. D-erythro-1-(Imidazol-4-yl)glycerol 3-phosphate <=> 3-(Imidazol-4-yl)-2-oxopropyl phosphate + H2O (R03457, EC 4.2.1.19). Catalysed by imidazoleglycerol-phosphate dehydratase: hisB (NMAA_1264).
7) 3-(Imidazol-4-yl)-2-oxopropyl phosphate <=> L-Histidinol phosphate. L-Histidinol phosphate + 2-Oxoglutarate <=> 3-(Imidazol-4-yl)-2-oxopropyl phosphate + L-Glutamate (R03243, EC 2.6.1.9). Catalysed by histidinol-phosphate aminotransferase: hisC (NMAA_1263).
8) L-Histidinol phosphate <=> L-Histidinol. Reaction R03013. No gene is listed for this step.
9) L-Histidinol <=> L-Histidinal. L-Histidinol + NAD+ <=> L-Histidinal + NADH + H+ (R03012, EC 1.1.1.23). Catalysed by histidinol dehydrogenase: hisD (NMAA_1262).
10) L-Histidinal <=> L-Histidine. L-Histidinal + H2O + NAD+ <=> L-Histidine + NADH + H+ (R01163, EC 1.1.1.23). Catalysed by histidinol dehydrogenase: hisD.

Deoxyribonucleotide biosynthesis, ADP/GDP/CDP/UDP => dATP/dGTP/dCTP/dUTP (module M00053, complete in this genome):
1) ADP <=> dADP. dADP + Thioredoxin disulfide + H2O <=> Thioredoxin + ADP (R02017, EC 1.17.4.1). Catalysed by ribonucleoside-diphosphate reductase alpha chain: nrdA (NMAA_1024); ribonucleoside-diphosphate reductase beta chain: nrdB (NMAA_1021).
2) dADP <=> dATP. ATP + dADP <=> ADP + dATP (R01137, EC 2.7.4.6). Catalysed by nucleoside-diphosphate kinase: ndk (NMAA_1038).
3) New starting compound: GDP <=> dGDP. dGDP + Thioredoxin disulfide + H2O <=> GDP + Thioredoxin (R02019, EC 1.17.4.1). Catalysed by ribonucleoside-diphosphate reductase alpha chain: nrdA; ribonucleoside-diphosphate reductase beta chain: nrdB.
4) dGDP <=> dGTP. ATP + dGDP <=> ADP + dGTP (R01857, EC 2.7.4.6). Catalysed by nucleoside-diphosphate kinase: ndk.
5) New starting compound: CDP <=> dCDP. dCDP + Thioredoxin disulfide + H2O <=> Thioredoxin + CDP (R02024, EC 1.17.4.1). Catalysed by ribonucleoside-diphosphate reductase alpha chain: nrdA; ribonucleoside-diphosphate reductase beta chain: nrdB.
6) dCDP <=> dCTP. ATP + dCDP <=> ADP + dCTP (R02326, EC 2.7.4.6). Catalysed by nucleoside-diphosphate kinase: ndk.
7) New starting compound: UDP <=> dUDP. dUDP + Thioredoxin disulfide + H2O <=> Thioredoxin + UDP (R02018, EC 1.17.4.1). Catalysed by ribonucleoside-diphosphate reductase alpha chain: nrdA; ribonucleoside-diphosphate reductase beta chain: nrdB.
8) dUDP <=> dUTP. ATP + dUDP <=> ADP + dUTP (R02331, EC 2.7.4.6). Catalysed by nucleoside-diphosphate kinase: ndk.

Siroheme biosynthesis, glutamyl-tRNA => siroheme (module M00846, complete in this genome):
1) L-Glutamyl-tRNA(Glu) <=> (S)-4-Amino-5-oxopentanoate. Reaction R04109 (hemA), as in step 2 of module M00121.
2) (S)-4-Amino-5-oxopentanoate <=> 5-Aminolevulinate. Reaction R02272 (hemL), as in step 3 of module M00121.
3) 5-Aminolevulinate <=> Porphobilinogen. Reaction R00036 (hemB), as in step 4 of module M00121.
4) Porphobilinogen <=> Hydroxymethylbilane. Reaction R00084 (hemC), as in step 5 of module M00121.
5) Hydroxymethylbilane <=> Uroporphyrinogen III. Reaction R03165 (hemD), as in step 6 of module M00121.
6) Uroporphyrinogen III <=> Precorrin 2. 2 S-Adenosyl-L-methionine + Uroporphyrinogen III <=> 2 S-Adenosyl-L-homocysteine + Precorrin 2 (R03194, EC 2.1.1.107). Catalysed by uroporphyrin-III C-methyltransferase / precorrin-2 dehydrogenase / sirohydrochlorin ferrochelatase: cysG (NMAA_0919); uroporphyrin-III C-methyltransferase: NMAA_0609.
7) Precorrin 2 <=> Sirohydrochlorin. Precorrin 2 + NAD+ <=> Sirohydrochlorin + NADH + H+ (R03947, EC 1.3.1.76). Catalysed by uroporphyrin-III C-methyltransferase / precorrin-2 dehydrogenase / sirohydrochlorin ferrochelatase: cysG.
8) Sirohydrochlorin <=> Siroheme. Siroheme + 2 H+ <=> Fe2+ + Sirohydrochlorin (R02864, EC 4.99.1.4). Catalysed by uroporphyrin-III C-methyltransferase / precorrin-2 dehydrogenase / sirohydrochlorin ferrochelatase: cysG.

PreQ1 biosynthesis, GTP => 7-Aminomethyl-7-deazaguanine (module M00988, complete in this genome):
1) GTP <=> Formamidopyrimidine nucleoside triphosphate. Reaction R00428 (NMAA_0633), as in step 1 of module M00126.
2) Formamidopyrimidine nucleoside triphosphate <=> 2,5-Diaminopyrimidine nucleoside triphosphate. Reaction R05046 (NMAA_0633), as in step 2 of module M00126.
3) 2,5-Diaminopyrimidine nucleoside triphosphate <=> 2,5-Diamino-6-(5'-triphosphoryl-3',4'-trihydroxy-2'-oxopentyl)-amino-4-oxopyrimidine. Reaction R05048 (NMAA_0633), as in step 3 of module M00126.
4) 2,5-Diamino-6-(5'-triphosphoryl-3',4'-trihydroxy-2'-oxopentyl)-amino-4-oxopyrimidine <=> 7,8-Dihydroneopterin 3'-triphosphate. Reaction R04639 (NMAA_0633), as in step 4 of module M00126.
5) 7,8-Dihydroneopterin 3'-triphosphate <=> 6-Carboxy-5,6,7,8-tetrahydropterin. 7,8-Dihydroneopterin 3'-triphosphate + H2O <=> 6-Carboxy-5,6,7,8-tetrahydropterin + Acetaldehyde + Triphosphate (R09959, EC 4.1.2.50). Catalysed by 6-pyruvoyltetrahydropterin/6-carboxytetrahydropterin synthase: NMAA_0370.
6) 6-Carboxy-5,6,7,8-tetrahydropterin <=> 7-Carboxy-7-carbaguanine. 6-Carboxy-5,6,7,8-tetrahydropterin <=> 7-Carboxy-7-carbaguanine + Ammonia (R10002, EC 4.3.99.3). Catalysed by 7-carboxy-7-deazaguanine synthase: NMAA_0372.
7) 7-Carboxy-7-carbaguanine <=> 7-Cyano-7-carbaguanine. 2 ATP + Ammonia + 7-Carboxy-7-carbaguanine <=> 2 AMP + 2 Diphosphate + 7-Cyano-7-carbaguanine (R09978, EC 6.3.4.20). Catalysed by 7-cyano-7-deazaguanine synthase: NMAA_0368.
8) 7-Cyano-7-carbaguanine <=> 7-Aminomethyl-7-carbaguanine. 7-Aminomethyl-7-carbaguanine + 2 NADP+ <=> 7-Cyano-7-carbaguanine + 2 NADPH + 2 H+ (R07605, EC 1.7.1.13). Catalysed by 7-cyano-7-deazaguanine reductase: NMAA_1670.

Methylcitrate cycle (module M00982, complete in this genome):
1) Oxaloacetate + Propanoyl-CoA <=> 2-Methylcitrate. 2-Methylcitrate + CoA <=> Propanoyl-CoA + Oxaloacetate + H2O (R00931, EC 2.3.3.5). Catalysed by 2-methylcitrate synthase: prpC.
2) 2-Methylcitrate <=> 2-Methyl-trans-aconitate. 2-Methylcitrate <=> 2-Methyl-trans-aconitate + H2O (R11263, EC 4.2.1.117). Catalysed by 2-methylcitrate dehydratase (2-methyl-trans-aconitate forming): acnA (NMAA_1503).
3) 2-Methyl-trans-aconitate <=> (Z)-But-2-ene-1,2,3-tricarboxylate (R11264, EC 5.3.3.-). Catalysed by 2-methylaconitate isomerase: NMAA_1502.
4) (Z)-But-2-ene-1,2,3-tricarboxylate <=> (2S,3R)-3-Hydroxybutane-1,2,3-tricarboxylate. (2S,3R)-3-Hydroxybutane-1,2,3-tricarboxylate <=> (Z)-But-2-ene-1,2,3-tricarboxylate + H2O (R04425, EC 4.2.1.99). Catalysed by aconitate hydratase 2 / 2-methylisocitrate dehydratase: acnB.
5) (2S,3R)-3-Hydroxybutane-1,2,3-tricarboxylate <=> Succinate. (2S,3R)-3-Hydroxybutane-1,2,3-tricarboxylate <=> Pyruvate + Succinate (R00409, EC 4.1.3.30). Catalysed by methylisocitrate lyase: NMAA_1506.
6) Succinate <=> Fumarate. Reaction R02164 (sdhA, sdhB, sdhC, sdhD), as in step 8 of module M00009.
7) Fumarate <=> (S)-Malate. Reaction R01082 (fumA, fumC), as in step 9 of module M00009.
8) (S)-Malate <=> Oxaloacetate. Reaction R00361 (mqo), as in step 10 of module M00009.

Shikimate pathway, phosphoenolpyruvate + erythrose-4P => chorismate (module M00022, complete in this genome):
1) Phosphoenolpyruvate + D-Erythrose 4-phosphate <=> 2-Dehydro-3-deoxy-D-arabino-heptonate 7-phosphate. Phosphoenolpyruvate + D-Erythrose 4-phosphate + H2O <=> 2-Dehydro-3-deoxy-D-arabino-heptonate 7-phosphate + Orthophosphate (R01826, EC 2.5.1.54). Catalysed by 3-deoxy-7-phosphoheptulonate synthase: aroG (NMAA_1680).
2) 2-Dehydro-3-deoxy-D-arabino-heptonate 7-phosphate <=> 3-Dehydroquinate. 2-Dehydro-3-deoxy-D-arabino-heptonate 7-phosphate <=> 3-Dehydroquinate + Orthophosphate (R03083, EC 4.2.3.4). Catalysed by 3-dehydroquinate synthase: aroB (NMAA_0329).
3) 3-Dehydroquinate <=> 3-Dehydroshikimate. 3-Dehydroquinate <=> 3-Dehydroshikimate + H2O (R03084, EC 4.2.1.10). Catalysed by 3-dehydroquinate dehydratase I: aroD (NMAA_1158).
4) 3-Dehydroshikimate <=> Shikimate. Shikimate + NADP+ <=> 3-Dehydroshikimate + NADPH + H+ (R02413, EC 1.1.1.25). Catalysed by shikimate dehydrogenase: aroE (NMAA_1571).
5) Shikimate <=> Shikimate 3-phosphate. ATP + Shikimate <=> ADP + Shikimate 3-phosphate (R02412, EC 2.7.1.71). Catalysed by shikimate kinase: aroK (NMAA_0330).
6) Shikimate 3-phosphate <=> 5-O-(1-Carboxyvinyl)-3-phosphoshikimate. Phosphoenolpyruvate + Shikimate 3-phosphate <=> Orthophosphate + 5-O-(1-Carboxyvinyl)-3-phosphoshikimate (R03460, EC 2.5.1.19). Catalysed by 3-phosphoshikimate 1-carboxyvinyltransferase: aroA (NMAA_1143).
7) 5-O-(1-Carboxyvinyl)-3-phosphoshikimate <=> Chorismate. 5-O-(1-Carboxyvinyl)-3-phosphoshikimate <=> Chorismate + Orthophosphate (R01714, EC 4.2.3.5). Catalysed by chorismate synthase: aroC (NMAA_1397).

UDP-MurNAc biosynthesis, Fru-6P => UDP-MurNAc (module M00995, complete in this genome):
1) D-Fructose 6-phosphate <=> D-Glucosamine 6-phosphate. L-Glutamine + D-Fructose 6-phosphate <=> L-Glutamate + D-Glucosamine 6-phosphate (R00768, EC 2.6.1.16). Catalysed by glutamine---fructose-6-phosphate transaminase (isomerizing): glmS (NMAA_0021).
2) D-Glucosamine 6-phosphate <=> alpha-D-Glucosamine 1-phosphate. alpha-D-Glucosamine 1-phosphate <=> D-Glucosamine 6-phosphate (R02060, EC 5.4.2.10). Catalysed by phosphoglucosamine mutase: glmM (NMAA_1407).
3) alpha-D-Glucosamine 1-phosphate <=> N-Acetyl-alpha-D-glucosamine 1-phosphate. Acetyl-CoA + alpha-D-Glucosamine 1-phosphate <=> CoA + N-Acetyl-alpha-D-glucosamine 1-phosphate (R05332, EC 2.3.1.157). Catalysed by bifunctional UDP-N-acetylglucosamine pyrophosphorylase / glucosamine-1-phosphate N-acetyltransferase: glmU (NMAA_0028).
4) N-Acetyl-alpha-D-glucosamine 1-phosphate <=> UDP-N-acetyl-alpha-D-glucosamine. UTP + N-Acetyl-alpha-D-glucosamine 1-phosphate <=> Diphosphate + UDP-N-acetyl-alpha-D-glucosamine (R00416, EC 2.7.7.23). Catalysed by bifunctional UDP-N-acetylglucosamine pyrophosphorylase / glucosamine-1-phosphate N-acetyltransferase: glmU.
5) UDP-N-acetyl-alpha-D-glucosamine <=> UDP-N-acetyl-3-(1-carboxyvinyl)-D-glucosamine. Phosphoenolpyruvate + UDP-N-acetyl-alpha-D-glucosamine <=> UDP-N-acetyl-3-(1-carboxyvinyl)-D-glucosamine + Orthophosphate (R00660, EC 2.5.1.7). Catalysed by UDP-N-acetylglucosamine 1-carboxyvinyltransferase: murA (NMAA_0011).
6) UDP-N-acetyl-3-(1-carboxyvinyl)-D-glucosamine <=> UDP-N-acetylmuramate. UDP-N-acetylmuramate + NAD+ <=> UDP-N-acetyl-3-(1-carboxyvinyl)-D-glucosamine + NADH + H+ (R03191, EC 1.3.1.98). Catalysed by UDP-N-acetylmuramate dehydrogenase: murB (NMAA_0640). Alternatively: UDP-N-acetylmuramate + NADP+ <=> UDP-N-acetyl-3-(1-carboxyvinyl)-D-glucosamine + NADPH + H+ (R03192, EC 1.3.1.98). Catalysed by UDP-N-acetylmuramate dehydrogenase: murB.

Tryptophan biosynthesis, chorismate => tryptophan (module M00023, complete in this genome):
1) Chorismate <=> Anthranilate. Chorismate + Ammonia <=> Anthranilate + Pyruvate + H2O (R00985, EC 4.1.3.27). Catalysed by anthranilate synthase component I: trpE (NMAA_0817); anthranilate synthase component II: trpG (NMAA_0763). Alternatively: Chorismate + L-Glutamine <=> Anthranilate + Pyruvate + L-Glutamate (R00986, EC 4.1.3.27). Catalysed by anthranilate synthase component I: trpE; anthranilate synthase component II: trpG.
2) Anthranilate <=> N-(5-Phospho-D-ribosyl)anthranilate. N-(5-Phospho-D-ribosyl)anthranilate + Diphosphate <=> Anthranilate + 5-Phospho-alpha-D-ribose 1-diphosphate (R01073, EC 2.4.2.18). Catalysed by anthranilate phosphoribosyltransferase: trpD (NMAA_0764).
3) N-(5-Phospho-D-ribosyl)anthranilate <=> 1-(2-Carboxyphenylamino)-1-deoxy-D-ribulose 5-phosphate (R03509, EC 5.3.1.24). Catalysed by phosphoribosylanthranilate isomerase: trpF (NMAA_0525).
4) 1-(2-Carboxyphenylamino)-1-deoxy-D-ribulose 5-phosphate <=> Indoleglycerol phosphate. 1-(2-Carboxyphenylamino)-1-deoxy-D-ribulose 5-phosphate <=> Indoleglycerol phosphate + CO2 + H2O (R03508, EC 4.1.1.48). Catalysed by indole-3-glycerol phosphate synthase: trpC (NMAA_1705).
5) Indoleglycerol phosphate <=> L-Tryptophan. L-Serine + Indoleglycerol phosphate <=> L-Tryptophan + D-Glyceraldehyde 3-phosphate + H2O (R02722, EC 4.2.1.20). Catalysed by tryptophan synthase alpha chain: trpA (NMAA_0514); tryptophan synthase beta chain: trpB (NMAA_0536).

De novo pyrimidine biosynthesis, glutamine (+ PRPP) => UMP (module M00051, complete in this genome):
1) L-Glutamine <=> Carbamoyl phosphate. 2 ATP + L-Glutamine + HCO3- + H2O <=> 2 ADP + Orthophosphate + L-Glutamate + Carbamoyl phosphate (R00575, EC 6.3.5.5). Catalysed by carbamoyl-phosphate synthase large subunit: carB (NMAA_0293); carbamoyl-phosphate synthase small subunit: carA (NMAA_0297).
2) Carbamoyl phosphate <=> N-Carbamoyl-L-aspartate. Carbamoyl phosphate + L-Aspartate <=> Orthophosphate + N-Carbamoyl-L-aspartate (R01397, EC 2.1.3.2). Catalysed by aspartate carbamoyltransferase catalytic subunit: pyrB (NMAA_1875); aspartate carbamoyltransferase regulatory subunit: pyrI (NMAA_1874).
3) N-Carbamoyl-L-aspartate <=> (S)-Dihydroorotate. (S)-Dihydroorotate + H2O <=> N-Carbamoyl-L-aspartate (R01993, EC 3.5.2.3). Catalysed by dihydroorotase: pyrC (NMAA_0519).
4) (S)-Dihydroorotate <=> Orotate. (S)-Dihydroorotate + Quinone <=> Orotate + Hydroquinone (R01868, EC 1.3.5.2). Catalysed by dihydroorotate dehydrogenase: pyrD (NMAA_1758).
5) Orotate + 5-Phospho-alpha-D-ribose 1-diphosphate <=> Orotidine 5'-phosphate. Orotidine 5'-phosphate + Diphosphate <=> Orotate + 5-Phospho-alpha-D-ribose 1-diphosphate (R01870, EC 2.4.2.10). Catalysed by orotate phosphoribosyltransferase: pyrE (NMAA_0276).
6) Orotidine 5'-phosphate <=> UMP. Orotidine 5'-phosphate <=> UMP + CO2 (R00965, EC 4.1.1.23). Catalysed by orotidine-5'-phosphate decarboxylase: pyrF (NMAA_0652).

Glycolysis, core module involving three-carbon compounds (module M00002, complete in this genome):
1) Glycerone phosphate <=> D-Glyceraldehyde 3-phosphate. D-Glyceraldehyde 3-phosphate <=> Glycerone phosphate (R01015, EC 5.3.1.1). Catalysed by triosephosphate isomerase (TIM): tpiA (NMAA_0265).
2) D-Glyceraldehyde 3-phosphate <=> 3-Phospho-D-glyceroyl phosphate. D-Glyceraldehyde 3-phosphate + Orthophosphate + NAD+ <=> 3-Phospho-D-glyceroyl phosphate + NADH + H+ (R01061, EC 1.2.1.12). Catalysed by glyceraldehyde 3-phosphate dehydrogenase (phosphorylating): gapA (NMAA_1773), gapB (NMAA_1938).
3) 3-Phospho-D-glyceroyl phosphate <=> 3-Phospho-D-glycerate. ATP + 3-Phospho-D-glycerate <=> ADP + 3-Phospho-D-glyceroyl phosphate (R01512, EC 2.7.2.3). Catalysed by phosphoglycerate kinase: pgk (NMAA_0010).
4) 3-Phospho-D-glycerate <=> 2-Phospho-D-glycerate. 2-Phospho-D-glycerate <=> 3-Phospho-D-glycerate (R01518, EC 5.4.2.11). Catalysed by 2,3-bisphosphoglycerate-dependent phosphoglycerate mutase: gpm (NMAA_1277).
5) 2-Phospho-D-glycerate <=> Phosphoenolpyruvate. 2-Phospho-D-glycerate <=> Phosphoenolpyruvate + H2O (R00658, EC 4.2.1.11). Catalysed by enolase 1/2/3: eno (NMAA_1018).
6) Phosphoenolpyruvate <=> Pyruvate. ATP + Pyruvate <=> ADP + Phosphoenolpyruvate (R00200, EC 2.7.1.40). Catalysed by pyruvate kinase: pykA (NMAA_1882).

Threonine biosynthesis, aspartate => homoserine => threonine (module M00018, complete in this genome):
1) L-Aspartate <=> 4-Phospho-L-aspartate. Reaction R00480 (lysC), as in step 1 of module M00016.
2) 4-Phospho-L-aspartate <=> L-Aspartate 4-semialdehyde. Reaction R02291 (asd), as in step 2 of module M00016.
3) L-Aspartate 4-semialdehyde <=> L-Homoserine. L-Homoserine + NAD+ <=> L-Aspartate 4-semialdehyde + NADH + H+ (R01773, EC 1.1.1.3). Catalysed by homoserine dehydrogenase: hom (NMAA_0941). Alternatively: L-Homoserine + NADP+ <=> L-Aspartate 4-semialdehyde + NADPH + H+ (R01775, EC 1.1.1.3). Catalysed by homoserine dehydrogenase: hom.
4) L-Homoserine <=> O-Phospho-L-homoserine. ATP + L-Homoserine <=> ADP + O-Phospho-L-homoserine (R01771, EC 2.7.1.39). Catalysed by homoserine kinase type II: thrB (NMAA_0127).
5) O-Phospho-L-homoserine <=> L-Threonine. O-Phospho-L-homoserine + H2O <=> L-Threonine + Orthophosphate (R01466, EC 4.2.3.1). Catalysed by threonine synthase: thrC (NMAA_0976).

Pyrimidine deoxyribonucleotide biosynthesis, UDP => dTTP (module M00938, complete in this genome):
1) UDP <=> dUDP. Reaction R02018 (nrdA, nrdB), as in step 7 of module M00053.
2) dUDP <=> dUTP. Reaction R02331 (ndk), as in step 8 of module M00053.
3) dUTP <=> dUMP. dUTP + H2O <=> dUMP + Diphosphate (R02100, EC 3.6.1.23). Catalysed by dUTP diphosphatase: dut (NMAA_0716).
4) dUMP <=> dTMP. dUMP + 5,10-Methylenetetrahydrofolate <=> Dihydrofolate + dTMP (R02101, EC 2.1.1.45). Catalysed by thymidylate synthase: thyA (NMAA_1420).
5) dTMP <=> dTDP. ATP + dTMP <=> ADP + dTDP (R02094, EC 2.7.4.9). Catalysed by dTMP kinase: tmk (NMAA_0506).
6) dTDP <=> dTTP. ATP + dTDP <=> ADP + dTTP (R02093, EC 2.7.4.6). Catalysed by nucleoside-diphosphate kinase: ndk.

Ornithine biosynthesis, glutamate => ornithine (module M00028, complete in this genome):
1) L-Glutamate <=> N-Acetyl-L-glutamate. Acetyl-CoA + L-Glutamate <=> CoA + N-Acetyl-L-glutamate (R00259, EC 2.3.1.1). Catalysed by glutamate N-acetyltransferase / amino-acid N-acetyltransferase: argJ (NMAA_0148); amino-acid N-acetyltransferase: argA (NMAA_0274).
2) N-Acetyl-L-glutamate <=> N-Acetyl-L-glutamate 5-phosphate. ATP + N-Acetyl-L-glutamate <=> ADP + N-Acetyl-L-glutamate 5-phosphate (R02649, EC 2.7.2.8). Catalysed by acetylglutamate kinase: argB (NMAA_0841).
3) N-Acetyl-L-glutamate 5-phosphate <=> N-Acetyl-L-glutamate 5-semialdehyde. N-Acetyl-L-glutamate 5-semialdehyde + Orthophosphate + NADP+ <=> N-Acetyl-L-glutamate 5-phosphate + NADPH + H+ (R03443, EC 1.2.1.38). Catalysed by N-acetyl-gamma-glutamyl-phosphate reductase: argC (NMAA_0351).
4) N-Acetyl-L-glutamate 5-semialdehyde <=> N-Acetylornithine. N-Acetylornithine + 2-Oxoglutarate <=> N-Acetyl-L-glutamate 5-semialdehyde + L-Glutamate (R02283, EC 2.6.1.11). Catalysed by acetylornithine/N-succinyldiaminopimelate aminotransferase: argD.
5) N-Acetylornithine <=> L-Ornithine. N-Acetylornithine + L-Glutamate <=> L-Ornithine + N-Acetyl-L-glutamate (R02282, EC 2.3.1.35). Catalysed by glutamate N-acetyltransferase / amino-acid N-acetyltransferase: argJ.

Guanine ribonucleotide biosynthesis, IMP => GDP,GTP (module M00050, complete in this genome):
1) IMP <=> Xanthosine 5'-phosphate. IMP + NAD+ + H2O <=> Xanthosine 5'-phosphate + NADH + H+ (R01130, EC 1.1.1.205). Catalysed by IMP dehydrogenase: guaB (NMAA_0924).
2) Xanthosine 5'-phosphate <=> GMP. ATP + Xanthosine 5'-phosphate + Ammonia <=> AMP + Diphosphate + GMP (R01230, EC 6.3.5.2). Catalysed by GMP synthase (glutamine-hydrolysing): guaA (NMAA_0237). Alternatively: ATP + Xanthosine 5'-phosphate + L-Glutamine + H2O <=> AMP + Diphosphate + GMP + L-Glutamate (R01231, EC 6.3.5.2). Catalysed by GMP synthase (glutamine-hydrolysing): guaA.
3) GMP <=> GDP. ATP + GMP <=> ADP + GDP (R00332, EC 2.7.4.8). Catalysed by guanylate kinase: gmk (NMAA_1379).
4) GDP <=> GTP. ATP + GDP <=> ADP + GTP (R00330, EC 2.7.4.6). Catalysed by nucleoside-diphosphate kinase: ndk.

Pyrimidine ribonucleotide biosynthesis, UMP => UDP/UTP,CDP/CTP (module M00052, complete in this genome):
1) UMP <=> UDP. ATP + UMP <=> ADP + UDP (R00158, EC 2.7.4.22). Catalysed by uridylate kinase: pyrH (NMAA_0057).
2) UDP <=> UTP. ATP + UDP <=> ADP + UTP (R00156, EC 2.7.4.6). Catalysed by nucleoside-diphosphate kinase: ndk.
3) UTP <=> CTP. ATP + UTP + Ammonia <=> ADP + Orthophosphate + CTP (R00571, EC 6.3.4.2). Catalysed by CTP synthase: pyrG (NMAA_1235). Alternatively: ATP + UTP + L-Glutamine + H2O <=> ADP + Orthophosphate + CTP + L-Glutamate (R00573, EC 6.3.4.2). Catalysed by CTP synthase: pyrG.
4) CTP <=> CDP. ATP + CDP <=> ADP + CTP (R00570, EC 2.7.4.6). Catalysed by nucleoside-diphosphate kinase: ndk.

ADP-LDmanHep biosynthesis, sedoheptulose-7P => ADP-LDmanHep (module M00064, complete in this genome):
1) Sedoheptulose 7-phosphate <=> D-glycero-beta-D-manno-Heptose 7-phosphate (R05645, EC 5.3.1.28). Catalysed by D-sedoheptulose 7-phosphate isomerase: gmhA (NMAA_0069).
2) D-glycero-beta-D-manno-Heptose 7-phosphate <=> D-glycero-beta-D-manno-Heptose 1,7-bisphosphate. ATP + D-glycero-beta-D-manno-Heptose 7-phosphate <=> ADP + D-glycero-beta-D-manno-Heptose 1,7-bisphosphate (R05646, EC 2.7.1.167). Catalysed by D-glycero-beta-D-manno-heptose-7-phosphate kinase: rfaE1 (NMAA_0653).
3) D-glycero-beta-D-manno-Heptose 1,7-bisphosphate <=> D-glycero-beta-D-manno-Heptose 1-phosphate. D-glycero-beta-D-manno-Heptose 1,7-bisphosphate + H2O <=> D-glycero-beta-D-manno-Heptose 1-phosphate + Orthophosphate (R05647, EC 3.1.3.82). Catalysed by D-glycero-D-manno-heptose 1,7-bisphosphate phosphatase: gmhB (NMAA_0121).
4) D-glycero-beta-D-manno-Heptose 1-phosphate <=> ADP-D-glycero-beta-D-manno-heptose. ATP + D-glycero-beta-D-manno-Heptose 1-phosphate <=> Diphosphate + ADP-D-glycero-beta-D-manno-heptose (R05644, EC 2.7.7.70). Catalysed by D-glycero-beta-D-manno-heptose 1-phosphate adenylyltransferase: rfaE2 (NMAA_0081).
5) ADP-D-glycero-beta-D-manno-heptose <=> ADP-L-glycero-beta-D-manno-heptose (R05176, EC 5.1.3.20). Catalysed by ADP-L-glycero-D-manno-heptose 6-epimerase: rfaD (NMAA_0656).

NAD biosynthesis, aspartate => quinolinate => NAD (module M00115, complete in this genome):
1) L-Aspartate <=> Iminoaspartate. L-Aspartate + Oxygen <=> Iminoaspartate + Hydrogen peroxide (R00481, EC 1.4.3.16). Catalysed by L-aspartate oxidase: nicB (NMAA_1538).
2) Iminoaspartate <=> Quinolinate. Quinolinate + 2 H2O + Orthophosphate <=> Iminoaspartate + Glycerone phosphate (R04292, EC 2.5.1.72). Catalysed by quinolinate synthase: nadA3 (NMAA_1537).
3) Quinolinate <=> Nicotinate D-ribonucleotide. Nicotinate D-ribonucleotide + Diphosphate + CO2 <=> Quinolinate + 5-Phospho-alpha-D-ribose 1-diphosphate (R03348, EC 2.4.2.19). Catalysed by nicotinate-nucleotide pyrophosphorylase (carboxylating): nadC (NMAA_1535).
4) Nicotinate D-ribonucleotide <=> Deamino-NAD+. ATP + Nicotinate D-ribonucleotide <=> Diphosphate + Deamino-NAD+ (R03005, EC 2.7.7.18). Catalysed by nicotinate-nucleotide adenylyltransferase: NMAA_0132.
5) Deamino-NAD+ <=> NAD+. ATP + Deamino-NAD+ + Ammonia <=> AMP + Diphosphate + NAD+ (R00189, EC 6.3.1.5). Catalysed by NAD+ synthase: nadE (NMAA_1091).

Coenzyme A biosynthesis, pantothenate => CoA (module M00120, complete in this genome):
1) Pantothenate <=> D-4'-Phosphopantothenate. ATP + Pantothenate <=> ADP + D-4'-Phosphopantothenate (R03018, EC 2.7.1.33). Catalysed by biotin---[acetyl-CoA-carboxylase] ligase / type III pantothenate kinase: NMAA_0082.
2) D-4'-Phosphopantothenate <=> (R)-4'-Phosphopantothenoyl-L-cysteine. CTP + D-4'-Phosphopantothenate + L-Cysteine <=> CMP + Diphosphate + (R)-4'-Phosphopantothenoyl-L-cysteine (R04231, EC 6.3.2.5). Catalysed by phosphopantothenoylcysteine decarboxylase / phosphopantothenate---cysteine ligase: coaBC (NMAA_1376).
3) (R)-4'-Phosphopantothenoyl-L-cysteine <=> Pantetheine 4'-phosphate. (R)-4'-Phosphopantothenoyl-L-cysteine <=> Pantetheine 4'-phosphate + CO2 (R03269, EC 4.1.1.36). Catalysed by phosphopantothenoylcysteine decarboxylase / phosphopantothenate---cysteine ligase: coaBC.
4) Pantetheine 4'-phosphate <=> Dephospho-CoA. ATP + Pantetheine 4'-phosphate <=> Diphosphate + Dephospho-CoA (R03035, EC 2.7.7.3). Catalysed by pantetheine-phosphate adenylyltransferase: coaD (NMAA_0137).
5) Dephospho-CoA <=> CoA. ATP + Dephospho-CoA <=> ADP + CoA (R00130, EC 2.7.1.24). Catalysed by dephospho-CoA kinase: coaE (NMAA_1658).

Biotin biosynthesis, pimeloyl-ACP/CoA => biotin (module M00123, complete in this genome):
1) Pimeloyl-[acyl-carrier protein] <=> 8-Amino-7-oxononanoate. Pimeloyl-[acyl-carrier protein] + L-Alanine <=> 8-Amino-7-oxononanoate + Acyl-carrier protein + CO2 (R10124, EC 2.3.1.47). Catalysed by 8-amino-7-oxononanoate synthase: bioF (NMAA_1468).
2) New starting compound: Pimeloyl-CoA <=> 8-Amino-7-oxononanoate. Pimeloyl-CoA + L-Alanine <=> 8-Amino-7-oxononanoate + CoA + CO2 (R03210, EC 2.3.1.47). Catalysed by 8-amino-7-oxononanoate synthase: bioF.
3) 8-Amino-7-oxononanoate <=> 7,8-Diaminononanoate. S-Adenosyl-L-methionine + 8-Amino-7-oxononanoate <=> S-Adenosyl-4-methylthio-2-oxobutanoate + 7,8-Diaminononanoate (R03231, EC 2.6.1.62). Catalysed by adenosylmethionine---8-amino-7-oxononanoate aminotransferase: bioA (NMAA_0565).
4) 7,8-Diaminononanoate <=> Dethiobiotin. ATP + 7,8-Diaminononanoate + CO2 <=> ADP + Orthophosphate + Dethiobiotin (R03182, EC 6.3.3.3). Catalysed by dethiobiotin synthetase: bioD (NMAA_0566).
5) Dethiobiotin <=> Biotin. Dethiobiotin + Sulfur donor + 2 S-Adenosyl-L-methionine + 2 e- + 2 H+ <=> Biotin + 2 L-Methionine + 2 5'-Deoxyadenosine (R01078, EC 2.8.1.6). Catalysed by biotin synthase: bioB (NMAA_0911).

Adenine ribonucleotide biosynthesis, IMP => ADP,ATP (module M00049, complete in this genome):
1) IMP <=> N6-(1,2-Dicarboxyethyl)-AMP. GTP + IMP + L-Aspartate <=> GDP + Orthophosphate + N6-(1,2-Dicarboxyethyl)-AMP (R01135, EC 6.3.4.4). Catalysed by adenylosuccinate synthase: purA (NMAA_0643).
2) N6-(1,2-Dicarboxyethyl)-AMP <=> AMP. N6-(1,2-Dicarboxyethyl)-AMP <=> Fumarate + AMP (R01083, EC 4.3.2.2). Catalysed by adenylosuccinate lyase: purB.
3) AMP <=> ADP. ATP + AMP <=> 2 ADP (R00127, EC 2.7.4.3). Catalysed by adenylate kinase: adk (NMAA_0651).
4) ADP <=> ATP. ATP + NDP <=> ADP + Nucleoside triphosphate (R00331, EC 2.7.4.6). Catalysed by nucleoside-diphosphate kinase: ndk.

CMP-KDO biosynthesis, ribulose-5P => CMP-KDO (module M00063, complete in this genome):
1) D-Ribulose 5-phosphate <=> D-Arabinose 5-phosphate. D-Arabinose 5-phosphate <=> D-Ribulose 5-phosphate (R01530, EC 5.3.1.13). Catalysed by arabinose-5-phosphate isomerase: kpsF (NMAA_1577).
2) D-Arabinose 5-phosphate <=> 3-Deoxy-D-manno-octulosonate 8-phosphate. 3-Deoxy-D-manno-octulosonate 8-phosphate + Orthophosphate <=> Phosphoenolpyruvate + D-Arabinose 5-phosphate + H2O (R03254, EC 2.5.1.55). Catalysed by 2-dehydro-3-deoxyphosphooctonate aldolase (KDO 8-P synthase): kdsA (NMAA_1016).
3) 3-Deoxy-D-manno-octulosonate 8-phosphate <=> 3-Deoxy-D-manno-octulosonate. 3-Deoxy-D-manno-octulosonate 8-phosphate + H2O <=> 3-Deoxy-D-manno-octulosonate + Orthophosphate (R03350, EC 3.1.3.45). Catalysed by 3-deoxy-D-manno-octulosonate 8-phosphate phosphatase (KDO 8-P phosphatase): NMAA_1576.
4) 3-Deoxy-D-manno-octulosonate <=> CMP-3-deoxy-D-manno-octulosonate. CTP + 3-Deoxy-D-manno-octulosonate <=> Diphosphate + CMP-3-deoxy-D-manno-octulosonate (R03351, EC 2.7.7.38). Catalysed by 3-deoxy-manno-octulosonate cytidylyltransferase (CMP-KDO synthetase): kdsB (NMAA_0511).

C1-unit interconversion, prokaryotes (module M00140, complete in this genome):
1) Tetrahydrofolate <=> 5,10-Methylenetetrahydrofolate. 5,10-Methylenetetrahydrofolate + Glycine + H2O <=> Tetrahydrofolate + L-Serine (R00945, EC 2.1.2.1). Catalysed by glycine hydroxymethyltransferase: glyA (NMAA_0822).
2) 5,10-Methylenetetrahydrofolate <=> 5,10-Methenyltetrahydrofolate. 5,10-Methylenetetrahydrofolate + NADP+ <=> 5,10-Methenyltetrahydrofolate + NADPH (R01220, EC 1.5.1.5). Catalysed by methylenetetrahydrofolate dehydrogenase (NADP+) / methenyltetrahydrofolate cyclohydrolase: folD (NMAA_0080).
3) 5,10-Methenyltetrahydrofolate <=> 10-Formyltetrahydrofolate. 5,10-Methenyltetrahydrofolate + H2O <=> 10-Formyltetrahydrofolate + H+ (R01655, EC 3.5.4.9). Catalysed by methylenetetrahydrofolate dehydrogenase (NADP+) / methenyltetrahydrofolate cyclohydrolase: folD.
4) 10-Formyltetrahydrofolate <=> Tetrahydrofolate. Tetrahydrofolate + Formate + ATP <=> ADP + Orthophosphate + 10-Formyltetrahydrofolate (R00943, EC 6.3.4.3). Catalysed by formate--tetrahydrofolate ligase: fhs (NMAA_0305).

Entner-Doudoroff pathway, glucose-6P => glyceraldehyde-3P + pyruvate (module M00008, complete in this genome):
1) beta-D-Glucose 6-phosphate <=> D-Glucono-1,5-lactone 6-phosphate. Reaction R02736 (zwf), as in step 1 of module M00004.
2) D-Glucono-1,5-lactone 6-phosphate <=> 6-Phospho-D-gluconate. Reaction R02035 (pgl), as in step 2 of module M00004.
3) 6-Phospho-D-gluconate <=> 2-Dehydro-3-deoxy-6-phospho-D-gluconate. 6-Phospho-D-gluconate <=> 2-Dehydro-3-deoxy-6-phospho-D-gluconate + H2O (R02036, EC 4.2.1.12). Catalysed by phosphogluconate dehydratase: edd (NMAA_1119).
4) 2-Dehydro-3-deoxy-6-phospho-D-gluconate <=> D-Glyceraldehyde 3-phosphate + Pyruvate (R05605, EC 4.1.2.14). Catalysed by 2-dehydro-3-deoxyphosphogluconate aldolase / (4S)-4-hydroxy-2-oxoglutarate aldolase: eda (NMAA_1120).

Glycine cleavage system (module M00621, complete in this genome):
1) Glycine + Lipoylprotein <=> [Protein]-S8-aminomethyldihydrolipoyllysine + CO2 (R03425, EC 1.4.4.2). Catalysed by glycine cleavage system P protein (glycine dehydrogenase): gcvP (NMAA_1392).
2) [Protein]-S8-aminomethyldihydrolipoyllysine + Tetrahydrofolate <=> Dihydrolipoylprotein + 5,10-Methylenetetrahydrofolate + Ammonia (R04125, EC 2.1.2.10). Catalysed by glycine cleavage system T protein (aminomethyltransferase): gcvT (NMAA_0417).
3) Dihydrolipoylprotein <=> Lipoylprotein. Dihydrolipoylprotein + NAD+ <=> Lipoylprotein + NADH + H+ (R03815, EC 1.8.1.4). Catalysed by dihydrolipoyl dehydrogenase: lpdA2, lpdA3, lpdA1.
4) From the substrate of step 2: Glycine + Tetrahydrofolate <=> Ammonia + 5,10-Methylenetetrahydrofolate. Glycine + Tetrahydrofolate + NAD+ <=> 5,10-Methylenetetrahydrofolate + Ammonia + CO2 + NADH + H+ (R01221, EC 1.4.1.27). Catalysed by glycine cleavage system P protein (glycine dehydrogenase): gcvP; dihydrolipoyl dehydrogenase: lpdA2, lpdA3, lpdA1; glycine cleavage system T protein (aminomethyltransferase): gcvT; glycine cleavage system H protein: gcvH (NMAA_0418).

Leucine biosynthesis, 2-oxoisovalerate => 2-oxoisocaproate (module M00432, complete in this genome):
1) 3-Methyl-2-oxobutanoic acid + Acetyl-CoA <=> alpha-Isopropylmalate. alpha-Isopropylmalate + CoA <=> Acetyl-CoA + 3-Methyl-2-oxobutanoic acid + H2O (R01213, EC 2.3.3.13). Catalysed by 2-isopropylmalate synthase: leuA (NMAA_0837).
2) alpha-Isopropylmalate => (2R,3S)-3-Isopropylmalate. alpha-Isopropylmalate <=> 2-Isopropylmaleate + H2O (R03968, EC 4.2.1.33). Catalysed by 3-isopropylmalate/(R)-2-methylmalate dehydratase large subunit: leuC (NMAA_0985); 3-isopropylmalate/(R)-2-methylmalate dehydratase small subunit: leuD (NMAA_0986). Then: (2R,3S)-3-Isopropylmalate <=> 2-Isopropylmaleate + H2O (R04001, EC 4.2.1.33). Catalysed by 3-isopropylmalate/(R)-2-methylmalate dehydratase large subunit: leuC; 3-isopropylmalate/(R)-2-methylmalate dehydratase small subunit: leuD.
3) (2R,3S)-3-Isopropylmalate <=> 4-Methyl-2-oxopentanoate. (2R,3S)-3-Isopropylmalate + NAD+ <=> (2S)-2-Isopropyl-3-oxosuccinate + NADH + H+ (R04426, EC 1.1.1.85). Catalysed by 3-isopropylmalate dehydrogenase: leuB (NMAA_0987). Then: 4-Methyl-2-oxopentanoate + CO2 <=> (2S)-2-Isopropyl-3-oxosuccinate (R01652). Non-enzymatic.

Fatty acid biosynthesis, initiation (module M00082, complete in this genome):
1) Acetyl-CoA <=> Malonyl-CoA. ATP + Acetyl-CoA + HCO3- <=> ADP + Orthophosphate + Malonyl-CoA (R00742, EC 6.4.1.2). Catalysed by acetyl-CoA carboxylase, biotin carboxylase subunit: accC (NMAA_0288); acetyl-CoA carboxylase carboxyl transferase subunit alpha: accA (NMAA_0904); acetyl-CoA carboxylase carboxyl transferase subunit beta: accD (NMAA_0515); acetyl-CoA carboxylase biotin carboxyl carrier protein: accB (NMAA_0289).
2) Malonyl-CoA <=> Malonyl-[acyl-carrier protein]. Malonyl-CoA + Acyl-carrier protein <=> CoA + Malonyl-[acyl-carrier protein] (R01626, EC 2.3.1.39). Catalysed by [acyl-carrier-protein] S-malonyltransferase: fabD (NMAA_0239).
3) From the substrate of step 1: Acetyl-CoA <=> Acetyl-[acyl-carrier protein]. Reaction R01624. No gene is listed for this step.
4) Acetyl-[acyl-carrier protein] + Malonyl-[acyl-carrier protein] <=> Acetoacetyl-[acp]. Reaction R04355 (fabF2, fabF1), as in step 1 of module M00083.
  Alternative to steps 3-4: Acetyl-CoA + Malonyl-[acyl-carrier protein] <=> Acetoacetyl-[acp]. Acetyl-CoA + Malonyl-[acyl-carrier protein] <=> Acetoacetyl-[acp] + CoA + CO2 (R10707, EC 2.3.1.180). Catalysed by 3-oxoacyl-[acyl-carrier-protein] synthase III: fabH (NMAA_0241).

dTDP-L-Rha biosynthesis, Glc-1P => dTDP-L-Rha (module M00793, complete in this genome):
1) D-Glucose 1-phosphate <=> dTDP-glucose. dTTP + D-Glucose 1-phosphate <=> Diphosphate + dTDP-glucose (R02328, EC 2.7.7.24). Catalysed by glucose-1-phosphate thymidylyltransferase: rfbA1 (NMAA_1893), rfbA2 (NMAA_1906).
